PHAs Metabolism in Loktanella vestfoldensis SMR4r
Subsystem of EMBL GEMs Loktanella vestfoldensis SMR4r, a genome-scale metabolic model of Loktanella vestfoldensis SMR4r. It holds 24 reactions and 2 genes.
The model file names no subsystems; reactions are grouped by the subsystem or pathway that their identifiers have in BiGG, VMH, KEGG or MetaCyc, so a group may be only a fragment of its pathway.

1. 3 Hydroxyacyl ACPCoA Transacylase (3HAACOAT100)
   (R)-3-Hydroxydecanoyl-[acyl-carrier protein] + CoA ⇌ Acyl carrier protein + (R)-Hydroxydecanoyl-CoA  (cytosol)

2. 3 Hydroxyacyl ACPCoA Transacylase (3HAACOAT120)
   (R)-3-Hydroxydodecanoyl-[acyl-carrier protein] + CoA ⇌ Acyl carrier protein + (R)-3-Hydroxydodecanoyl-CoA  (cytosol)

3. 3 Hydroxyacyl ACPCoA Transacylase (3HAACOAT140)
   (R)-3-Hydroxytetradecanoyl-[acyl-carrier protein] + CoA ⇌ Acyl carrier protein + (R)-3-hydroxytetradecanoyl-coa  (cytosol)

4. 3 Hydroxyacyl ACPCoA Transacylase (3HAACOAT60)
   (R)-3-Hydroxyhexanoyl-[acyl-carrier protein] + CoA ⇌ Acyl carrier protein + (R)-Hydroxyhexanoyl-CoA  (cytosol)

5. 3 Hydroxyacyl ACPCoA Transacylase (3HAACOAT80)
   (R)-3-Hydroxyoctanoyl-[acyl-carrier protein] + CoA ⇌ Acyl carrier protein + (R)-Hydroxyoctanoyl-CoA  (cytosol)

6. PHAPC80
   (R)-Hydroxyoctanoyl-CoA + Medium-chain length Polyhydroxyalkanoate growing. → CoA + C8:0-Medium-chain length Polyhydroxyalkanoate.  (cytosol)
   Genes: WP_087206482.1

7. DPHAPC80
   CoA + C8:0-Medium-chain length Polyhydroxyalkanoate. → (R)-Hydroxyoctanoyl-CoA + Medium-chain length Polyhydroxyalkanoate growing.  (cytosol)

8. 3R  3 Hydroxyacyl CoANADP oxidoreductase (RHACOAR80), EC 1.1.1.36
   3-Oxooctanoyl-CoA + H+ + NADPH ⇌ NADP+ + (R)-Hydroxyoctanoyl-CoA  (cytosol)
   Genes: WP_087207493.1

9. PHAPC100
   (R)-Hydroxydecanoyl-CoA + Medium-chain length Polyhydroxyalkanoate growing. → CoA + C10:0-Medium-chain length Polyhydroxyalkanoate.  (cytosol)
   Genes: WP_087206482.1

10. DPHAPC100
   CoA + C10:0-Medium-chain length Polyhydroxyalkanoate. → (R)-Hydroxydecanoyl-CoA + Medium-chain length Polyhydroxyalkanoate growing.  (cytosol)

11. 3R  3 Hydroxyacyl CoANADP oxidoreductase (RHACOAR100), EC 1.1.1.36
   3-Oxodecanoyl-CoA + H+ + NADPH ⇌ NADP+ + (R)-Hydroxydecanoyl-CoA  (cytosol)
   Genes: WP_087207493.1

12. PHAPC120
   (R)-3-Hydroxydodecanoyl-CoA + Medium-chain length Polyhydroxyalkanoate growing. → CoA + C12:0-Medium-chain length Polyhydroxyalkanoate.  (cytosol)
   Genes: WP_087206482.1

13. DPHAPC120
   CoA + C12:0-Medium-chain length Polyhydroxyalkanoate. → (R)-3-Hydroxydodecanoyl-CoA + Medium-chain length Polyhydroxyalkanoate growing.  (cytosol)

14. R  Hydroxyacyl CoANADP oxidoreductase (RHACOAR120)
   3-Oxododecanoyl-CoA + H+ + NADPH ⇌ NADP+ + (R)-3-Hydroxydodecanoyl-CoA  (cytosol)
   Genes: WP_087207493.1

15. PHAPC121
   (R)-Hydroxydodecanoyl-5-en-CoA + Medium-chain length Polyhydroxyalkanoate growing. → CoA + C12:1-Medium-chain length Polyhydroxyalkanoate.  (cytosol)
   Genes: WP_087206482.1

16. DPHAPC121
   CoA + C12:1-Medium-chain length Polyhydroxyalkanoate. → (R)-Hydroxydodecanoyl-5-en-CoA + Medium-chain length Polyhydroxyalkanoate growing.  (cytosol)

17. PHAPC140
   (R)-3-hydroxytetradecanoyl-coa + Medium-chain length Polyhydroxyalkanoate growing. → CoA + C14:0-Medium-chain length Polyhydroxyalkanoate.  (cytosol)
   Genes: WP_087206482.1

18. DPHAPC140
   CoA + C14:0-Medium-chain length Polyhydroxyalkanoate. → (R)-3-hydroxytetradecanoyl-coa + Medium-chain length Polyhydroxyalkanoate growing.  (cytosol)

19. 3R  3 Hydroxyacyl CoANADP oxidoreductase (RHACOAR140), EC 1.1.1.36
   3-Oxotetradecanoyl-CoA + H+ + NADPH ⇌ NADP+ + (R)-3-hydroxytetradecanoyl-coa  (cytosol)
   Genes: WP_087207493.1

20. PHAPC141
   (R)-3-hydroxy-cis-myristol-7-eoyl-CoA + Medium-chain length Polyhydroxyalkanoate growing. → CoA + C14:1-Medium-chain length Polyhydroxyalkanoate.  (cytosol)
   Genes: WP_087206482.1

21. DPHAPC141
   CoA + C14:1-Medium-chain length Polyhydroxyalkanoate. → (R)-3-hydroxy-cis-myristol-7-eoyl-CoA + Medium-chain length Polyhydroxyalkanoate growing.  (cytosol)

22. PHAPC60
   (R)-Hydroxyhexanoyl-CoA + Medium-chain length Polyhydroxyalkanoate growing. → CoA + C6:0-Medium-chain length Polyhydroxyalkanoate  (cytosol)
   Genes: WP_087206482.1

23. DPHAPC60
   CoA + C6:0-Medium-chain length Polyhydroxyalkanoate → (R)-Hydroxyhexanoyl-CoA + Medium-chain length Polyhydroxyalkanoate growing.  (cytosol)

24. 3R  3 Hydroxyacyl CoANADP oxidoreductase (RHACOAR60), EC 1.1.1.36
   3-Oxohexanoyl-CoA + H+ + NADPH ⇌ NADP+ + (R)-Hydroxyhexanoyl-CoA  (cytosol)
   Genes: WP_087207493.1

Genes: WP_087206482.1, WP_087207493.1